Cardiolipin Biosynthesis CL(10:0/14:1(11Z)/14:1(9Z)/22:1(9Z)) (PW004286)

Organism: Saccharomyces cerevisiae S288C
Source: YMDB

Reactions of these enzymes among the pathway's metabolites
1. PA(10:0/14:1(11Z)) + Hydrogen Ion + Cytidine triphosphate => Pyrophosphate + CDP-DG(10:0/14:1(11Z)); enzyme: Phosphatidate cytidylyltransferase (CDS1), Phosphatidate cytidylyltransferase, mitochondrial (TAM41)
2. CDP-DG(10:0/14:1(11Z)) + Glycerol 3-phosphate => PGP(16:0/16:0) + Hydrogen Ion + Cytidine monophosphate; enzyme: CDP-diacylglycerol--glycerol-3-phosphate 3-phosphatidyltransferase (PGS1)
3. PGP(16:0/16:0) + water => phosphate + PG(16:0/16:0); enzyme: Phosphatidylglycerophosphatase GEP4, mitochondrial (GEP4)
4. PG(16:0/16:0) + CDP-DG(14:1(9Z)/22:1(9Z)) => Cytidine monophosphate + Hydrogen Ion + CL(10:0/14:1(11Z)/14:1(9Z)/22:1(9Z)); enzyme: Cardiolipin synthase (CRD1)
5. CL(10:0/14:1(11Z)/14:1(9Z)/22:1(9Z)) => 1-MLCL(0:0/16:0/16:0/16:0); enzyme: Cld1p (N1P9W4)
6. 2-MLCL(16:0/16:0/16:0/0:0) => CL(10:0/14:1(11Z)/14:1(9Z)/22:1(9Z)); enzyme: Taz1p (N1NWI7)

Proteins
Probable 1-acyl-sn-glycerol-3-phosphate acyltransferase (SLC1, YDL052C, P33333); Glycerol-3-phosphate O-acyltransferase 1 (GPT1, YBL011W, P32784); Glycerol-3-phosphate O-acyltransferase 2 (GPT2, YKR067W, P36148); Lysophospholipid acyltransferase (ALE1, YOR175C, Q08548); CDP-diacylglycerol--glycerol-3-phosphate 3-phosphatidyltransferase (PGS1, YCL004W, P25578); Phosphatidate cytidylyltransferase (CDS1, YBR029C, P38221); Cardiolipin synthase (CRD1, YDL142C, Q07560); Lipase 5 (TGL5, YOR081C, Q12043); Lipase 4 (TGL4, YKR089C, P36165); Phosphatidylglycerophosphatase GEP4, mitochondrial (GEP4, YHR100C, P38812); Taz1p (N1NWI7); Cld1p (N1P9W4); Mitochondrial distribution and morphology protein 35 (MDM35, YKL053C-A, O60200); Mitochondrial distribution and morphology protein 10 (MDM10, YAL010C, P18409); Maintenance of mitochondrial morphology protein 1 (MMM1, YLL006W, P41800); Mitochondrial distribution and morphology protein 34 (MDM34, YGL219C, P53083); Phosphatidate cytidylyltransferase, mitochondrial (TAM41, YGR046W, P53230); Protein UPS1, mitochondrial (UPS1, YLR193C, Q05776); Lysophosphatidic acid:oleoyl-CoA acyltransferase 1 (LOA1, YPR139C, Q06508); Mitochondrial distribution and morphology protein 12 (MDM12, YOL009C, Q92328)

Metabolites
Coenzyme A; Glycerol 3-phosphate; Pyrophosphate; LPA(16:0/0:0); Cytidine triphosphate; Palmityl-CoA; Dihydroxyacetone phosphate; Cytidine monophosphate; NADPH; NADP; hexadec-2-enoyl-CoA; palmitoyl-CoA; hydron; water; phosphate; PA(16:0/16:1(9Z)); CL(10:0/14:1(11Z)/14:1(9Z)/22:1(9Z)); 1-MLCL(0:0/16:0/16:0/16:0); 2-MLCL(16:0/16:0/16:0/0:0); CDP-DG(10:0/14:1(11Z)); CDP-DG(14:1(9Z)/22:1(9Z)); PA(10:0/14:1(11Z)); PGP(16:0/16:0); PG(16:0/16:0); Glycerone phosphate